bin1 (pavan-kumar-s/community_modelling): stachyose degradation
Organism: an organism or community that the file does not name
39 reactions and 6 genes.

1. UDP-N-acetyl-D-glucosamine 4-epimerase, EC 5.1.3.2
   UDP-N-acetylglucosamine ⇌ UDP-N-acetyl-D-galactosamine  (cytosol)
   Genes: NODE_12_10293_9280

2. Galactosylglycerol galactohydrolase, EC 3.2.1.22
   H2O + Galactosylglycerol → Glycerol + Galactose  (cytosol)
   Genes: NODE_7_106440_107789

3. ATP:D-galactose 1-phosphotransferase, EC 2.7.1.6
   ATP + Galactose → H+ + ADP + D-Galactose 1-phosphate  (cytosol)
   Genes: NODE_12_8196_7051

4. UTP:alpha-D-galactose-1-phosphate uridylyltransferase, EC 2.7.7.64, 2.7.7.10
   UTP + D-Galactose 1-phosphate ⇌ PPi + UDP-galactose  (cytosol)
   Genes: NODE_12_9245_8202

5. UDPglucose 4-epimerase, EC 5.1.3.2
   UDP-glucose ⇌ UDP-galactose  (cytosol)
   Genes: NODE_12_10293_9280

6. UDPglucose:alpha-D-galactose-1-phosphate uridylyltransferase, EC 2.7.7.12
   UDP-glucose + D-Galactose 1-phosphate ⇌ Glucose-1-phosphate + UDP-galactose  (cytosol)
   Genes: NODE_12_9245_8202

7. UTP:alpha-D-glucose-1-phosphate uridylyltransferase, EC 2.7.7.64, 2.7.7.9
   UTP + Glucose-1-phosphate ⇌ PPi + UDP-glucose  (cytosol)
   Genes: NODE_1_1564758_1563913 or NODE_1_275880_276752

8. 3-O-alpha-D-Galactosyl-1D-myo-inositol galactohydrolase, EC 3.2.1.22
   H2O + Galactinol → Galactose + L-Inositol  (cytosol)
   Genes: NODE_7_106440_107789

9. Epimelibiose galactohydrolase, EC 3.2.1.22
   H2O + Epimelibiose → Galactose + D-Mannose  (cytosol)
   Genes: NODE_7_106440_107789

10. Melibiitol galactohydrolase, EC 3.2.1.22
   H2O + Melibiitol → Galactose + Sorbitol  (cytosol)
   Genes: NODE_7_106440_107789

11. dTDPglucose 4-epimerase, EC 5.1.3.2
   dTDPglucose ⇌ dTDP-galactose  (cytosol)
   Genes: NODE_12_10293_9280

12. a-galactosidase (stachyose), EC 3.2.1.22
   H2O + Stachyose → Galactose + Melitose  (cytosol)
   Genes: NODE_7_106440_107789

13. Raffinose galactohydrolase, EC 3.2.1.22
   H2O + Melitose → Sucrose + Galactose  (cytosol)
   Genes: NODE_7_106440_107789

14. Raffinose galactohydrolase, EC 3.2.1.22
   H2O + Melitose → Sucrose + beta D-Galactose  (cytosol)
   Genes: NODE_7_106440_107789

15. ATP:D-galactose 1-phosphotransferase, EC 2.7.1.6
   ATP + beta D-Galactose → H+ + ADP + D-Galactose 1-phosphate  (cytosol)
   Genes: NODE_12_8196_7051

16. Raffinose galactohydrolase, EC 3.2.1.22
   H2O + Melitose → Sucrose + alpha-D-Galactose  (cytosol)
   Genes: NODE_7_106440_107789

17. ATP:D-galactose 1-phosphotransferase, EC 2.7.1.6
   ATP + alpha-D-Galactose → H+ + ADP + D-Galactose 1-phosphate  (cytosol)
   Genes: NODE_12_8196_7051

18. alpha-galactosidase, putative / melibiase, putative / alpha-D-galactoside galactohydrolase, putative, EC 3.2.1.22
   H2O + Digalactosylceramide ⇌ Galactose + Cerebroside  (cytosol)
   Genes: NODE_7_106440_107789

19. alpha-galactosidase, putative / melibiase, putative / alpha-D-galactoside galactohydrolase, putative, EC 3.2.1.22
   H2O + DGDG ⇌ Galactose + MGDG  (cytosol)
   Genes: NODE_7_106440_107789

20. rxn03838, EC 3.2.1.22
   H2O + Manninotriose → Galactose + Melibiose  (cytosol)
   Genes: NODE_7_106440_107789

21. melibiose galactohydrolase, EC 3.2.1.22
   H2O + Melibiose → D-Glucose + Galactose  (cytosol)
   Genes: NODE_7_106440_107789

22. alpha-D-galactosidase, EC 3.2.1.22
   H2O + Melibiose → beta-D-Glucose + alpha-D-Galactose  (cytosol)
   Genes: NODE_7_106440_107789

23. melibiose galactohydrolase, EC 3.2.1.22
   H2O + Melibiose → ALPHA-D-GLUCOSE + alpha-D-Galactose  (cytosol)
   Genes: NODE_7_106440_107789

24. Digalactosylceramide galactohydrolase, EC 3.2.1.22
   H2O + Digalactosylceramide → Galactose + Cerebroside  (cytosol)
   Genes: NODE_7_106440_107789

25. Digalactosyl-diacylglycerol galactohydrolase, EC 3.2.1.22
   H2O + DGDG → Galactose + MGDG  (cytosol)
   Genes: NODE_7_106440_107789

26. Galactosylglycerol galactohydrolase, EC 3.2.1.22
   H2O + Galactosylglycerol → Glycerol + beta D-Galactose  (cytosol)
   Genes: NODE_7_106440_107789

27. Galactosylglycerol galactohydrolase, EC 3.2.1.22
   H2O + Galactosylglycerol → Glycerol + alpha-D-Galactose  (cytosol)
   Genes: NODE_7_106440_107789

28. 1-alpha-D-Galactosyl-myo-inositol galactohydrolase, EC 3.2.1.22
   H2O + Galactinol → L-Inositol + beta D-Galactose  (cytosol)
   Genes: NODE_7_106440_107789

29. 1-alpha-D-Galactosyl-myo-inositol galactohydrolase, EC 3.2.1.22
   H2O + Galactinol → L-Inositol + alpha-D-Galactose  (cytosol)
   Genes: NODE_7_106440_107789

30. Epimelibiose galactohydrolase, EC 3.2.1.22
   H2O + Epimelibiose → alpha-D-Galactose + ALPHA-D-MANNOSE  (cytosol)
   Genes: NODE_7_106440_107789

31. Melibiitol galactohydrolase, EC 3.2.1.22
   H2O + Melibiitol → Sorbitol + beta D-Galactose  (cytosol)
   Genes: NODE_7_106440_107789

32. Melibiitol galactohydrolase, EC 3.2.1.22
   H2O + Melibiitol → Sorbitol + alpha-D-Galactose  (cytosol)
   Genes: NODE_7_106440_107789

33. R03634, EC 3.2.1.22
   H2O + Stachyose → Melitose + beta D-Galactose  (cytosol)
   Genes: NODE_7_106440_107789

34. R03634, EC 3.2.1.22
   H2O + Stachyose → Melitose + alpha-D-Galactose  (cytosol)
   Genes: NODE_7_106440_107789

35. Digalactosylceramide galactohydrolase, EC 3.2.1.22
   H2O + Digalactosylceramide → beta D-Galactose + Cerebroside  (cytosol)
   Genes: NODE_7_106440_107789

36. Digalactosylceramide galactohydrolase, EC 3.2.1.22
   H2O + Digalactosylceramide → Cerebroside + alpha-D-Galactose  (cytosol)
   Genes: NODE_7_106440_107789

37. Digalactosyl-diacylglycerol galactohydrolase, EC 3.2.1.22
   H2O + 2,3-Di-O-acyl-1-O-(6-O-alpha-D-galactosyl-beta-D-galactosyl)-D- glycerol → beta D-Galactose + MGDG  (cytosol)
   Genes: NODE_7_106440_107789

38. Digalactosyl-diacylglycerol galactohydrolase, EC 3.2.1.22
   H2O + 2,3-Di-O-acyl-1-O-(6-O-alpha-D-galactosyl-beta-D-galactosyl)-D- glycerol → MGDG + alpha-D-Galactose  (cytosol)
   Genes: NODE_7_106440_107789

39. R05549, EC 3.2.1.22
   H2O + Manninotriose → Melibiose + alpha-D-Galactose  (cytosol)
   Genes: NODE_7_106440_107789

Genes: NODE_1_1564758_1563913, NODE_1_275880_276752, NODE_12_10293_9280, NODE_12_9245_8202, NODE_12_8196_7051, NODE_7_106440_107789